Degradation of flavonoids - Rhodococcus sp. PD04
KEGG pathway rhpd00946
Organism: Rhodococcus sp. PD04 (Prokaryotes > Bacteria > Actinomycetota > Rhodococcus)
Derived from the reference map by orthology, which does not show that the pathway is active here.
Only part of this genome's gene assignments is listed here.
Class: Metabolism > Biosynthesis of other secondary metabolites

[Reactions]
  Daidzin => Daidzein. Daidzin + H2O <=> Daidzein + beta-D-Glucose (R13051, EC 3.2.1.21). Catalysed by beta-glucosidase: U9J23_07310.
  Genistin => Genistein. Genistin + H2O <=> Genistein + beta-D-Glucose (R13052, EC 3.2.1.21). Catalysed by beta-glucosidase: U9J23_07310.
  Isoquercitrin => Quercetin. Isoquercitrin + H2O <=> Quercetin + beta-D-Glucose (R13065, EC 3.2.1.21). Catalysed by beta-glucosidase: U9J23_07310.
  Naringenin 7-O-beta-D-glucoside => Naringenin. Naringenin 7-O-beta-D-glucoside + H2O <=> Naringenin + beta-D-Glucose (R13081, EC 3.2.1.21). Catalysed by beta-glucosidase: U9J23_07310.
